Cardiolipin Biosynthesis CL(a-13:0/i-12:0/i-21:0/a-21:0)[rac] (SMP0553576, PW584942)

Organism: Bos taurus
Category: Metabolite Pathway / Metabolic
Propagated by homology from SMP0375755

Summary
Cardiolipin (CL) is an important component of the inner mitochondrial membrane where it constitutes about 20% of the total lipid composition. It is essential for the optimal function of numerous enzymes that are involved in mitochondrial energy metabolism (Wikipedia). Cardiolipin biosynthesis occurs mainly in the mitochondria, but there also exists an alternative synthesis route for CDP-diacylglycerol that takes place in the endoplasmic reticulum. This second route may supplement this pathway. All membrane-localized enzymes are coloured dark green in the image. First, dihydroxyacetone phosphate (or glycerone phosphate) from glycolysis is used by the cytosolic enzyme glycerol-3-phosphate dehydrogenase [NAD(+)] to synthesize sn-glycerol 3-phosphate. Second, the mitochondrial outer membrane enzyme glycerol-3-phosphate acyltransferase esterifies an acyl-group to the sn-1 position of sn-glycerol 3-phosphate to form 1-acyl-sn-glycerol 3-phosphate (lysophosphatidic acid or LPA). Third, the enzyme 1-acyl-sn-glycerol-3-phosphate acyltransferase converts LPA into phosphatidic acid (PA or 1,2-diacyl-sn-glycerol 3-phosphate) by esterifying an acyl-group to the sn-2 position of the glycerol backbone. PA is then transferred to the inner mitochondrial membrane to continue cardiolipin synthesis. Fourth, magnesium-dependent phosphatidate cytidylyltransferase catalyzes the conversion of PA into CDP-diacylglycerol. Fifth, CDP-diacylglycerol--glycerol-3-phosphate 3-phosphatidyltransferase synthesizes phosphatidylglycerophosphate (PGP). Sixth, phosphatidylglycerophosphatase and protein-tyrosine phosphatase dephosphorylates PGP to form phosphatidylglycerol (PG). Last, cardiolipin synthase catalyzes the synthesis of cardiolipin by transferring a phosphatidyl group from a second CDP-diacylglycerol to PG. It requires a divalent metal cation cofactor.

Proteins
Glycerol-3-phosphate dehydrogenase [NAD(+)], cytoplasmic (GPD1, Q5EA88); Glycerol-3-phosphate dehydrogenase [NAD(+)], cytoplasmic (GPD1, Q2HJE6); Phosphatidate cytidylyltransferase 2 (CDS2, A0JNC1); CDP-diacylglycerol--glycerol-3-phosphate 3-phosphatidyltransferase, mitochondrial (PGS1, Q2KJ28); Glycerol-3-phosphate acyltransferase; 1-Acyl-sn-glycerol-3-phosphate acyltransferase epsilon; Phosphatidylglycerophosphatase and protein-tyrosine phosphatase 1; Cardiolipin synthase

Genes in the diagram
GPAM, AGPAT4, PTPMT1, CRLS1

Metabolites
Anteisotridecanoyl-CoA; CDP-DG(a-13:0/i-12:0); CDP-DG(i-21:0/a-21:0); Coenzyme A; Cytidine monophosphate; Cytidine triphosphate; Dihydroxyacetone phosphate; Glycerol 3-phosphate; Hydrogen Ion; Isododecanoyl-CoA; LysoPA(a-13:0/0:0); NAD; NADH; PA(a-13:0/i-12:0); PG(16:0/16:0); PGP(a-13:0/i-12:0); Phosphate; Pyrophosphate; Water

Reactions among these elements
1. Dihydroxyacetone phosphate + NADH => Glycerol 3-phosphate + NAD; catalysed by Glycerol-3-phosphate dehydrogenase [NAD(+)], cytoplasmic (GPD1)
2. Anteisotridecanoyl-CoA + Glycerol 3-phosphate => Coenzyme A + LysoPA(a-13:0/0:0); catalysed by Glycerol-3-phosphate acyltransferase
3. LysoPA(a-13:0/0:0) + Isododecanoyl-CoA => PA(a-13:0/i-12:0) + Coenzyme A; catalysed by 1-Acyl-sn-glycerol-3-phosphate acyltransferase epsilon
4. Cytidine triphosphate + PA(a-13:0/i-12:0) => Pyrophosphate + CDP-DG(a-13:0/i-12:0); catalysed by Phosphatidate cytidylyltransferase 2
5. CDP-DG(a-13:0/i-12:0) + Glycerol 3-phosphate => PGP(a-13:0/i-12:0) + Cytidine monophosphate; catalysed by CDP-diacylglycerol--glycerol-3-phosphate 3-phosphatidyltransferase, mitochondrial

References
PMID 16305752, PMID 16276094, PMID 19393038